Glycerophospholipid metabolism in Burkholderia cenocepacia (strain AU 1054)
Subsystem of Path2Models BMID000000141218, a genome-scale metabolic model of Burkholderia cenocepacia (strain AU 1054). It holds 25 reactions and 45 genes.
The model assigns no subsystems; reactions are grouped by the KEGG pathway of their KEGG reaction, so a group may be only a fragment of its pathway. Arrows are two-way because the pipeline did not curate directions.

1. CDP-diacylglycerol:L-serine 3-phosphatidyltransferase, EC 2.7.8.8
   H(+) + CMP + 3-sn-phosphatidyl-L-serine ⇌ a CDP-diacylglycerol + L-serine  (intracellular)
   Genes: Bcen_1650 or MetaCyc_GHKX_1691_MONOMER

2. CTP:phosphatidate cytidyltransferase, EC 2.7.7.41
   H(+) + diphosphate(3-) + a CDP-diacylglycerol ⇌ H(+) + a 1,2-diacylglycerol-3-phosphate + CTP(3-)  (intracellular)
   Genes: Bcen_0890 or Bcen_6063 or MetaCyc_GHKX_915_MONOMER

3. acyl-CoA:1-acyl-sn-glycerol-3-phosphate 2-O-acyltransferase, EC 2.3.1.51
   a 1,2-diacylglycerol-3-phosphate + CoA ⇌ 1-acyl-sn-glycerol 3-phosphate + acyl-CoA  (intracellular)
   Genes: Bcen_0387 or Bcen_2092 or MetaCyc_GHKX_2138_MONOMER

4. acyl-CoA:sn-glycerol-3-phosphate 1-O-acyltransferase, EC 2.3.1.15
   CoA + 1-acyl-sn-glycerol 3-phosphate ⇌ acyl-CoA + sn-glycerol 3-phosphate(2-)  (intracellular)
   Genes: Bcen_0640 or Bcen_1945 or MetaCyc_GHKX_658_MONOMER

5. Phosphatidylglycerol cholinephosphohydrolase, EC 3.1.4.3
   H2O + sn-glycerol 3-phosphate(2-) ⇌ H(+) + 1,2-diacyl-sn-glycerol + sn-glycerol 3-phosphate(2-)  (intracellular)
   Genes: Bcen_0687 or Bcen_2532 or Bcen_3132 or Bcen_3906 or Bcen_4021 or Bcen_5326

6. ATP:1,2-diacylglycerol 3-phosphotransferase, EC 2.7.1.107
   H(+) + a 1,2-diacylglycerol-3-phosphate + ADP ⇌ ATP + 1,2-diacyl-sn-glycerol  (intracellular)
   Genes: Bcen_1660 or MetaCyc_GHKX_1701_MONOMER

7. Phosphatidylcholine cholinephosphohydrolase, EC 3.1.4.3
   H(+) + choline phosphate + 1,2-diacyl-sn-glycerol ⇌ a 1,2-diacyl-sn-glycero-3-phosphocholine + H2O  (intracellular)
   Genes: Bcen_0687 or Bcen_2532 or Bcen_3132 or Bcen_3906 or Bcen_4021 or Bcen_5326 or MetaCyc_GHKX_3206_MONOMER or MetaCyc_GHKX_4096_MONOMER or MetaCyc_GHKX_5403_MONOMER or MetaCyc_GHKX_709_MONOMER or MetaCyc_GHKX_2581_MONOMER

8. Phosphatidylcholine 1-acylhydrolase, EC 3.1.1.32
   H(+) + 2-acylglycerophosphocholine + fatty acid anion ⇌ H(+) + a 1,2-diacyl-sn-glycero-3-phosphocholine + H2O  (intracellular)

9. Phosphatidylcholine 2-acylhydrolase, EC 3.1.1.4
   H(+) + fatty acid anion + 1-acylglycerophosphocholine ⇌ H(+) + a 1,2-diacyl-sn-glycero-3-phosphocholine + H2O  (intracellular)

10. Phosphatidylcholine phosphatidohydrolase, EC 3.1.4.4
   H(+) + a 1,2-diacylglycerol-3-phosphate + choline ⇌ a 1,2-diacyl-sn-glycero-3-phosphocholine + H2O  (intracellular)

11. Phosphatidylethanolamine ethanolaminephosphohydrolase, EC 3.1.4.3
   H2O + sn-glycero-3-phosphoethanolamine zwitterion ⇌ phosphoethanolamine + 1,2-diacyl-sn-glycerol  (intracellular)
   Genes: Bcen_0687 or Bcen_2532 or Bcen_3132 or Bcen_3906 or Bcen_4021 or Bcen_5326

12. 1,2-diacyl-sn-glycerol 3-phosphate phosphohydrolase, EC 3.1.3.4, 3.1.3.81
   1,2-diacyl-sn-glycerol + phosphate ⇌ a 1,2-diacylglycerol-3-phosphate + H2O  (intracellular)
   Genes: Bcen_1660

13. CTP:1,2-diacyl-sn-glycerol 3-phosphotransferase, EC 2.7.1.174
   H(+) + a 1,2-diacylglycerol-3-phosphate + CDP ⇌ 1,2-diacyl-sn-glycerol + CTP(3-)  (intracellular)
   Genes: Bcen_1660

14. sn-Glycero-3-phosphoethanolamine glycerophosphohydrolase, EC 3.1.4.2, 3.1.4.46
   H2O + sn-glycero-3-phosphoethanolamine zwitterion ⇌ H(+) + ethanolamine + sn-glycerol 3-phosphate(2-)  (intracellular)
   Genes: Bcen_2708 or Bcen_4105

15. ethanolamine ammonia-lyase (acetaldehyde-forming), EC 4.3.1.7
   NH4(+) + acetaldehyde ⇌ ethanolamine  (intracellular)
   Genes: Bcen_2925 or Bcen_2926 or MetaCyc_GHKX_2995_MONOMER or MetaCyc_GHKX_2994_MONOMER

16. L-1-phosphatidylethanolamine:L-serine phosphatidyltransferase, EC 2.7.8.29
   ethanolamine + 3-sn-phosphatidyl-L-serine ⇌ sn-glycero-3-phosphoethanolamine zwitterion + L-serine  (intracellular)
   Genes: Bcen_1338 or Bcen_1651

17. Phsophatidyl-L-serine carboxy-lyase, EC 4.1.1.65
   H(+) + 3-sn-phosphatidyl-L-serine ⇌ CO(2) + sn-glycero-3-phosphoethanolamine zwitterion  (intracellular)
   Genes: Bcen_1338 or Bcen_1651 or MetaCyc_GHKX_1373_MONOMER or MetaCyc_GHKX_1692_MONOMER

18. sn-Glycerol-3-phosphate:NAD+ 2-oxidoreductase, EC 1.1.1.261, 1.1.1.8, 1.1.1.94
   H(+) + NADH(2-) + glycerone phosphate ⇌ sn-glycerol 3-phosphate(2-) + NAD(+)  (intracellular)
   Genes: Bcen_2239

19. sn-Glycerol-3-phosphate:NADP+ 2-oxidoreductase, EC 1.1.1.261, 1.1.1.94
   H(+) + NADPH + glycerone phosphate ⇌ NADP(+) + sn-glycerol 3-phosphate(2-)  (intracellular)
   Genes: Bcen_2239 or MetaCyc_GHKX_2286_MONOMER

20. sn-Glycerol-3-phosphate:(acceptor) 2-oxidoreductase, EC 1.1.5.3, 1.1.99.5
   H(+) + sn-glycerol 3-phosphate(2-) + FAD ⇌ H(+) + FADH2 + glycerone phosphate  (intracellular)
   Genes: Bcen_2066

21. Phosphatidylglycerophosphate phosphohydrolase, EC 3.1.3.27
   H2O + 3-(3-sn-phosphatidyl)-sn-glycerol 1-phosphate ⇌ sn-glycerol 3-phosphate(2-) + phosphate  (intracellular)
   Genes: Bcen_0146 or MetaCyc_GHKX_151_MONOMER

22. sn-Glycero-3-phosphocholine glycerophosphohydrolase, EC 3.1.4.2, 3.1.4.46
   H2O + L-alpha-glycerophosphocholine ⇌ H(+) + sn-glycerol 3-phosphate(2-) + choline  (intracellular)
   Genes: Bcen_2708 or Bcen_4105

23. CDP-diacylglycerol:sn-glycerol-3-phosphate 3-phosphatidyltransferase, EC 2.7.8.5
   H(+) + CMP + 3-(3-sn-phosphatidyl)-sn-glycerol 1-phosphate ⇌ a CDP-diacylglycerol + sn-glycerol 3-phosphate(2-)  (intracellular)
   Genes: Bcen_0664 or Bcen_0892 or MetaCyc_GHKX_682_MONOMER

24. CDP-diacylglycerol:phosphatidylglycerol 3-phosphatidyltransferase, EC 2.7.8.-, 2.7.8.5
   H(+) + CMP + a cardiolipin ⇌ a CDP-diacylglycerol + sn-glycerol 3-phosphate(2-)  (intracellular)
   Genes: Bcen_2111 or Bcen_6043 or MetaCyc_GHKX_6137_MONOMER

25. R07390, EC 2.7.8.-
   alditol + a cardiolipin ⇌ 2 sn-glycerol 3-phosphate(2-)  (intracellular)
   Genes: Bcen_2111 or Bcen_6043 or MetaCyc_GHKX_6137_MONOMER

Genes: Bcen_1650, MetaCyc_GHKX_1691_MONOMER, Bcen_0387, Bcen_2092, MetaCyc_GHKX_2138_MONOMER, Bcen_0640, Bcen_1945, MetaCyc_GHKX_658_MONOMER, Bcen_1660, MetaCyc_GHKX_1701_MONOMER, Bcen_0687, Bcen_2532, Bcen_3132, Bcen_3906, Bcen_4021, Bcen_5326, MetaCyc_GHKX_3206_MONOMER, MetaCyc_GHKX_4096_MONOMER, MetaCyc_GHKX_5403_MONOMER, MetaCyc_GHKX_709_MONOMER, MetaCyc_GHKX_2581_MONOMER, Bcen_2708, Bcen_4105, Bcen_2239, MetaCyc_GHKX_2286_MONOMER, Bcen_2066, Bcen_2925, Bcen_2926, MetaCyc_GHKX_2995_MONOMER, MetaCyc_GHKX_2994_MONOMER, Bcen_0146, MetaCyc_GHKX_151_MONOMER, Bcen_0890, Bcen_6063, MetaCyc_GHKX_915_MONOMER, Bcen_1338, Bcen_1651, MetaCyc_GHKX_1373_MONOMER, MetaCyc_GHKX_1692_MONOMER, Bcen_0664, Bcen_0892, MetaCyc_GHKX_682_MONOMER, Bcen_2111, Bcen_6043, MetaCyc_GHKX_6137_MONOMER